De Novo Triacylglycerol Biosynthesis TG(18:1(11Z)/20:3(8Z,11Z,14Z)/20:3(8Z,11Z,14Z)) (SMP0086229, PW087248)

Organism: Caenorhabditis elegans
Category: Metabolic

Summary
A triglyceride (TG, triacylglycerol, TAG, or triacylglyceride) is an ester derived from glycerol and three fatty acids. Triglycerides are the main constituents of body fat in humans and other animals, as well as vegetable fat (Wikipedia). De novo biosynthesis of triglycerides is also known as the phosphatidic acid pathway. All membrane-localized enzymes are coloured dark green in the image. First, dihydroxyacetone phosphate (or glycerone phosphate) from glycolysis is used by the cytoplasmic enzyme glycerol-3-phosphate dehydrogenase [NAD(+)] to synthesize sn-glycerol 3-phosphate. Second, the mitochondrial outer membrane enzyme glycerol-3-phosphate acyltransferase esterifies an acyl-group to the sn-1 position of sn-glycerol 3-phosphate to form 1-acyl-sn-glycerol 3-phosphate (lysophosphatidic acid or LPA). The next three steps are localized to the endoplasmic reticulum membrane. The enzyme 1-acyl-sn-glycerol-3-phosphate acyltransferase converts LPA into phosphatidic acid (1,2-diacyl-sn-glycerol 3-phosphate) by esterifying an acyl-group to the sn-2 position of the glycerol backbone. Next, phosphatidate phosphatase catalyzes the conversion of phosphatidic acid into diacylglycerol. Last, the enzyme diacylglycerol O-acyltransferase synthesizes triacylglycerol from diacylglycerol and a fatty acyl-CoA.

Reactions
1. NADH + Dihydroxyacetone phosphate + Hydrogen Ion => NAD + Glycerol 3-phosphate; enzyme: Glycerol-3-phosphate dehydrogenase [NAD(+)], cytoplasmic (gpdh-2)
2. Glycerol 3-phosphate + cis-Vaccenoyl-CoA => Coenzyme A + LPA(18:1(11Z)/0:0); enzyme: Probable glycerol-3-phosphate acyltransferase, mitochondrial (acl-6)
3. Transport: LPA(18:1(11Z)/0:0) [Mitochondrial Outer Membrane] => LPA(18:1(11Z)/0:0) [Endoplasmic Reticulum Membrane]
4. Dihomo-gamma-Linolenoyl-CoA + LPA(18:1(11Z)/0:0) => Coenzyme A + PA(18:1(11Z)/20:3(8Z,11Z,14Z)); enzyme: Putative 1-acyl-sn-glycerol-3-phosphate acyltransferase acl-1 (acl-1)
5. Water + PA(18:1(11Z)/20:3(8Z,11Z,14Z)) => DG(18:1(11Z)/20:3(8Z,11Z,14Z)/0:0) + Phosphate; enzyme: LiPIN (Mammalian lipodystrophy associated) homolog (lpin-1)
6. Dihomo-gamma-Linolenoyl-CoA + DG(18:1(11Z)/20:3(8Z,11Z,14Z)/0:0) => Coenzyme A + TG(18:1(11Z)/20:3(8Z,11Z,14Z)/20:3(8Z,11Z,14Z)); enzyme: O-acyltransferase (mboa-2)

Linked pathways
Glycolysis via Dihydroxyacetone phosphate

Proteins
Probable glycerol-3-phosphate dehydrogenase 2 (gpdh-2, P34517); O-acyltransferase (mboa-2, Q9NCE1); LiPIN (Mammalian lipodystrophy associated) homolog (lpin-1, Q9XXT5); Putative 1-acyl-sn-glycerol-3-phosphate acyltransferase acl-1 (acl-1, Q93841); Probable glycerol-3-phosphate acyltransferase, mitochondrial (acl-6, Q22949)

Metabolites
Coenzyme A; DG(18:1(11Z)/20:3(8Z,11Z,14Z)/0:0); Dihomo-gamma-Linolenoyl-CoA; Dihydroxyacetone phosphate; Glycerol 3-phosphate; Hydrogen Ion; LPA(18:1(11Z)/0:0); NAD; NADH; PA(18:1(11Z)/20:3(8Z,11Z,14Z)); Phosphate; TG(18:1(11Z)/20:3(8Z,11Z,14Z)/20:3(8Z,11Z,14Z)); Water; cis-Vaccenoyl-CoA